CL_bin_2_pep (JianfengLiu1/Biohydrogen_GEMs_iMeta): Reactions with no subsystem
Organism: an organism or community that the file does not name
108 reactions and 4 genes.

reaction | equation | compartment | EC | gene rule | PMID
ASNN_1: L-asparaginase | L-Asparagine + H2O => L-Aspartate + H+ + Ammonia | cytosol | - | CL_bin_2_GM001408 | -
Growth: Biomass reaction | 0.000223 10-Formyltetrahydrofolate + 0.513689 L-Alanine + 0.000223 S-Adenosyl-L-methionine + 0.295792 L-Arginine + 0.241055 L-Asparagine + 0.241055 L-Aspartate + 54.1248 ATP + 0.005205 Calcium + 0.005205 Chloride + 0.000576 Coenzyme A + 0.0001 Co2+ + 0.133508 CTP + 0.000709 Copper + 0.09158 L-Cysteine + 0.026166 DATP + 0.027017 DCTP + 0.027017 DGTP + 0.026166 DTTP + 0.000223 Flavin adenine dinucleotide oxidized + 0.006715 Fe2+ + 0.007808 Iron (Fe3+) + 0.26316 L-Glutamine + 0.26316 L-Glutamate + 0.612638 Glycine + 0.215096 GTP + 48.6015 H2O + 0.094738 L-Histidine + 0.290529 L-Isoleucine + 0.195193 Potassium + 0.450531 L-Leucine + 0.343161 L-Lysine + 0.153686 L-Methionine + 0.008675 Magnesium + 0.000223 5,10-Methylenetetrahydrofolate + 0.000691 Manganese + 0.0001 Menaquinol 8 + 0.001831 Nicotinamide adenine dinucleotide + 0.000447 Nicotinamide adenine dinucleotide phosphate + 0.185265 L-Phenylalanine + 0.221055 L-Proline + 0.000223 Pyridoxal 5'-phosphate + 0.000223 Riboflavin C17H20N4O6 + 0.215792 L-Serine + 0.004338 Sulfate + 0.000223 5,6,7,8-Tetrahydrofolate + 0.000223 Thiamine diphosphate + 0.253687 L-Threonine + 0.056843 L-Tryptophan + 0.137896 L-Tyrosine + 0.1 Undecaprenyl-diphospho-N-acetylmuramoyl-(N-acetylglucosamine)-L-ala-D-glu-meso-2,6-diaminopimeloyl-D-ala-D-ala + 0.144104 UTP + 0.423162 L-Valine + 0.000341 Zinc => 53.95 ADP + 53.95 H+ + 53.9457 Phosphate + 0.773903 Diphosphate | cytosol | - | - | -
HMBS_1: Hydroxymethylbilane synthase | H2O + 4 Porphobilinogen => 4 H+ + Hydroxymethylbilane + 4 Ammonia | cytosol | - | CL_bin_2_GM000223 | -
TRPS3_1: Tryptophan synthase | C'-(3-Indolyl)-glycerol 3-phosphate => Glyceraldehyde 3-phosphate + Indole | cytosol | - | CL_bin_2_GM001708 and CL_bin_2_GM001709 | -
TRPS2_1: Tryptophan synthase | Indole + L-Serine <=> H2O + L-Tryptophan | cytosol | - | CL_bin_2_GM001708 and CL_bin_2_GM001709 | -
aratry1: Aromatic amino acid aminotransferase tryptophan | 4-Methyl-2-oxopentanoate + L-Tryptophan <=> Indolepyruvate + L-Leucine | cytosol | - | - | -
araphe1: Aromatic amino acid aminotransferase phenylalanine | 4-Methyl-2-oxopentanoate + L-Phenylalanine <=> L-Leucine + Phenylpyruvate | cytosol | - | - | -
araphe2: Aromatic amino acid aminotransferase phenylalanine | (S)-3-Methyl-2-oxopentanoate + L-Phenylalanine <=> L-Isoleucine + Phenylpyruvate | cytosol | - | - | -
UREA_1: Urease | H2O + Urea => CO2 + 2 Ammonia | cytosol | - | - | -
EX_4abz_e: 4 Aminobenzoate exchange | 4-Aminobenzoate <=> | extracellular space | - | - | -
EX_4ahmmp_e: 4-Amino-5-hydroxymethyl-2-methylpyrimidin e exchange | 4-Amino-5-hydroxymethyl-2-methylpyrimidine <=> | extracellular space | - | - | -
EX_5mdru1p_e | 5-Methylthio-5-deoxy-D-ribulose 1-phosphate <=> | extracellular space | - | - | -
EX_6pgc_e: 6 Phospho D gluconate exchange | 6-Phospho-D-gluconate <=> | extracellular space | - | - | -
EX_LalaDgluMdap_e: L-alanine-D-glutamate-meso-2,6-diaminoheptanedioate exchange | L-alanine-D-glutamate-meso-2,6-diaminoheptanedioate <=> | extracellular space | - | - | -
EX_ac_e: Acetate exchange | Acetate <=> | extracellular space | - | - | -
EX_acac_e: Acetoacetate exchange | Acetoacetate <=> | extracellular space | - | - | -
EX_acald_e: Acetaldehyde exchange | Acetaldehyde <=> | extracellular space | - | - | -
EX_actn__R_e: EX actn R LPAREN e RPAREN | R Acetoin <=> | extracellular space | - | - | -
EX_ala__L_e: L-Alanine exchange | L-Alanine <=> | extracellular space | - | - | -
EX_amp_e: AMP exchange | AMP <=> | extracellular space | - | - | -
EX_anhgm_e: N-Acetyl-D-glucosamine(anhydrous)N-Acetylmuramic acid exchange | N-Acetyl-D-glucosamine(anhydrous)N-Acetylmuramic acid <=> | extracellular space | - | - | -
EX_arg__L_e: L-Arginine exchange | L-Arginine <=> | extracellular space | - | - | -
EX_asn__L_e: L-Asparagine exchange | L-Asparagine <=> | extracellular space | - | - | -
EX_asp__L_e: L-Aspartate exchange | L-Aspartate <=> | extracellular space | - | - | -
EX_bz_e: Benzoate exchange | Benzoate <=> | extracellular space | - | - | -
EX_bzal_e: Benzaldehyde exchange | Benzaldehyde <=> | extracellular space | - | - | -
EX_ca2_e: Calcium exchange | Calcium <=> | extracellular space | 3.6.3.8 | - | -
EX_cellb_e: Cellobiose exchange | Cellobiose <=> | extracellular space | - | - | -
EX_ch4s_e: EX ch4s LPAREN e RPAREN | Methanethiol <=> | extracellular space | - | - | -
EX_cit_e: Citrate exchange | Citrate <=> | extracellular space | - | - | -
EX_citr__L_e: L-Citrulline exchange | L-Citrulline <=> | extracellular space | - | - | -
EX_cl_e: Chloride exchange | Chloride <=> | extracellular space | - | - | -
EX_cmp_e: CMP exchange | CMP <=> | extracellular space | - | - | -
EX_co2_e: CO2 exchange | CO2 <=> | extracellular space | - | - | -
EX_co_e: EX co LPAREN e RPAREN | Carbon monoxide <=> | extracellular space | - | - | -
EX_cobalt2_e: Co2+ exchange | Co2+ <=> | extracellular space | - | - | -
EX_cu2_e: Cu2+ exchange | Copper <=> | extracellular space | - | - | -
EX_cys__L_e: L-Cysteine exchange | L-Cysteine <=> | extracellular space | - | - | -
EX_f6p_e: D-fructose 6-phosphate exchange | D-Fructose 6-phosphate <=> | extracellular space | - | - | -
EX_fe2_e: Fe2+ exchange | Fe2+ <=> | extracellular space | - | - | -
EX_fe3_e: Fe3+ exchange | Iron (Fe3+) <=> | extracellular space | - | - | -
EX_fe3dcit_e: Fe(III)dicitrate exchange | Fe(III)dicitrate <=> | extracellular space | - | - | -
EX_fe3pyovd_kt_e: Ferrypyoverdine  P putida KT2440 specific  exchange | Ferrypyoverdine P putida KT2440 specific <=> | extracellular space | - | - | -
EX_for_e: Formate exchange | Formate <=> | extracellular space | - | - | -
EX_fru_e: D-Fructose exchange | D-Fructose <=> | extracellular space | - | - | -
EX_gal_e: D-Galactose exchange | D-Galactose <=> | extracellular space | - | - | -
EX_gcald_e: Glycolaldehyde exchange | Glycolaldehyde <=> | extracellular space | - | - | -
EX_glcman6_e: Glucomannan (n=6 repeat units, glc beta-1,4 man) exchange | Glucomannan (n=6 repeat units, glc beta-1,4 man) <=> | extracellular space | - | - | -
EX_gln__L_e: L-Glutamine exchange | L-Glutamine <=> | extracellular space | - | - | -
EX_glu__L_e: L-Glutamate exchange | L-Glutamate <=> | extracellular space | - | - | -
EX_gly_e: Glycine exchange | Glycine <=> | extracellular space | - | - | -
EX_glyb_e: Glycine betaine exchange | Glycine betaine <=> | extracellular space | - | - | -
EX_glyc_e: Glycerol exchange | Glycerol <=> | extracellular space | - | - | -
EX_glyclt_e: Glycolate exchange | Glycolate <=> | extracellular space | - | - | -
EX_gua_e: Guanine exchange | Guanine <=> | extracellular space | - | - | -
EX_h2o_e: H2O exchange | H2O <=> | extracellular space | - | - | -
EX_h2s_e: Hydrogen sulfide exchange | Hydrogen sulfide <=> | extracellular space | - | - | -
EX_h_e: H+ exchange | H+ <=> | extracellular space | - | - | -
EX_ham_e | Hydroxylamine <=> | extracellular space | - | - | -
EX_hdca_e: Hexadecanoate (n-C16:0) exchange | Hexadecanoate (n-C16:0) <=> | extracellular space | - | - | -
EX_hdcea_e: Hexadecenoate (n-C16:1) exchange | Hexadecenoate (n-C16:1) <=> | extracellular space | - | - | -
EX_his__L_e: L-Histidine exchange | L-Histidine <=> | extracellular space | - | - | -
EX_ile__L_e: L-Isoleucine exchange | L-Isoleucine <=> | extracellular space | - | - | -
EX_inost_e: Myo-Inositol exchange | Myo-Inositol <=> | extracellular space | - | - | -
EX_istfrnA_e | Iron bound extracellular staphyloferrin A <=> | extracellular space | - | - | -
EX_istfrnB_e | Iron bound extracellular staphyloferrin B <=> | extracellular space | - | - | -
EX_k_e: K+ exchange | Potassium <=> | extracellular space | - | - | -
EX_lac__D_e: D-lactate exchange | D-Lactate <=> | extracellular space | - | - | -
EX_lac__L_e: L-Lactate exchange | L-Lactate <=> | extracellular space | - | - | -
EX_leu__L_e: L-Leucine exchange | L-Leucine <=> | extracellular space | - | - | -
EX_lys__L_e: L-Lysine exchange | L-Lysine <=> | extracellular space | - | - | -
EX_man1p_e: D Mannose 1 phosphate exchange | D-Mannose 1-phosphate <=> | extracellular space | - | - | -
EX_met__D_e: D-Methionine exchange | D-Methionine <=> | extracellular space | - | - | -
EX_met__L_e: L-Methionine exchange | L-Methionine <=> | extracellular space | - | - | -
EX_mg2_e: Mg exchange | Magnesium <=> | extracellular space | - | - | -
EX_mn2_e: Mn2+ exchange | Manganese <=> | extracellular space | - | - | -
EX_mso3_e: Methanesulfonate exchange | Methanesulfonate <=> | extracellular space | - | - | -
EX_nh4_e: Ammonia exchange | Ammonium <=> | extracellular space | - | - | -
EX_no2_e: Nitrite exchange | Nitrite <=> | extracellular space | - | - | -
EX_o2_e: O2 exchange | O2 <=> | extracellular space | - | - | -
EX_ocdcea_e: Octadecenoate (n-C18:1) exchange | Octadecenoate (n-C18:1) <=> | extracellular space | - | - | -
EX_oxa_e: Oxalate exchange | Oxalate <=> | extracellular space | - | - | -
EX_phe__L_e: L-Phenylalanine exchange | L-Phenylalanine <=> | extracellular space | - | - | -
EX_pi_e: Phosphate exchange | Phosphate <=> | extracellular space | - | - | -
EX_pro__L_e: L-Proline exchange | L-Proline <=> | extracellular space | - | - | -
EX_pser__L_e: O-Phospho-L-serine exchange | O-Phospho-L-serine <=> | extracellular space | - | - | -
EX_ptrc_e: Putrescine exchange | Putrescine <=> | extracellular space | - | - | -
EX_pyovd_kt_e: Pyoverdine  P putida specific  exchange | Pyoverdine P putida specific <=> | extracellular space | - | - | -
EX_s_e: EX s LPAREN e RPAREN | Sulfur <=> | extracellular space | - | - | -
EX_ser__L_e: L-Serine exchange | L-Serine <=> | extracellular space | - | - | -
EX_skm_e: Shikimate exchange | Shikimate <=> | extracellular space | - | - | -
EX_so4_e: Sulfate exchange | Sulfate <=> | extracellular space | - | - | -
EX_spmd_e: Spermidine exchange | Spermidine <=> | extracellular space | - | - | -
EX_stfrnA_e | Staphyloferrin A <=> | extracellular space | - | - | -
EX_stfrnB_e | Staphyloferrin B <=> | extracellular space | - | - | -
EX_succ_e: Succinate exchange | Succinate <=> | extracellular space | - | - | -
EX_taur_e: Taurine exchange | Taurine <=> | extracellular space | - | - | -
EX_thm_e: Thiamin exchange | Thiamin <=> | extracellular space | - | - | -
EX_thr__L_e: L-Threonine exchange | L-Threonine <=> | extracellular space | - | - | -
EX_thym_e: Thymine exchange | Thymine <=> | extracellular space | - | - | -
EX_trp__L_e: L-Tryptophan exchange | L-Tryptophan <=> | extracellular space | - | - | -
EX_ttdca_e: Tetradecanoate (n-C14:0) exchange | Tetradecanoate (n-C14:0) <=> | extracellular space | - | - | -
EX_ttdcea_e: Tetradecenoate (n-C14:1) exchange | Tetradecenoate (n-C14:1) <=> | extracellular space | - | - | -
EX_tyr__L_e: L-Tyrosine exchange | L-Tyrosine <=> | extracellular space | - | - | -
EX_udcpdp_e: Undecaprenyl diphosphate exchange | Undecaprenyl diphosphate <=> | extracellular space | - | - | -
EX_udcpp_e: Undecaprenyl phosphate exchange | Undecaprenyl phosphate <=> | extracellular space | - | - | -
EX_val__L_e: L-Valine exchange | L-Valine <=> | extracellular space | - | - | -
EX_zn2_e: Zinc exchange | Zinc <=> | extracellular space | - | - | -

Genes: CL_bin_2_GM001408, CL_bin_2_GM000223, CL_bin_2_GM001708, CL_bin_2_GM001709